One subsystem of AGORA2 Lactobacillus gasseri K7, a genome-scale metabolic model of Lactobacillus gasseri K7, version 2.01: 5 reactions and 3 genes.
Reactions are grouped by the subsystem they have in other AGORA2 strains.

reaction | equation | compartment | EC | gene rule | PMID
CMP-N-acetylneuraminate:alpha-N-acetylneuraminyl-2,3-beta-D-galactoside alpha-2,8-N-acetylneuraminyltransferase | CMP-N-acetyl-beta-neuraminate(2-) + alpha-N-acetylneuraminosyl-(2->3)-beta-D-galactosyl-(1->4)-beta-D-glucosylceramide(1-) ⇌ CMP + GD3 + H+ | cytoplasm | - | LK7_RS04375 | -
CMP-N-acetylneuraminate:alpha-N-acetylneuraminyl-2,3-beta-D-galactoside alpha-2,8-N-acetylneuraminyltransferase | alpha-N-Acetylneuraminyl-2,3-beta-D-galactosyl-R + CMP-N-acetyl-beta-neuraminate(2-) ⇌ alpha-N-Acetylneuraminyl-2,8-alpha-N-acetylneuraminyl-2,3-beta-D- galactosyl-R + CMP + H+ | cytoplasm | - | LK7_RS04375 | -
Acylneuraminyl hydrolase | N-acetylneuraminate + GT1b ⇌ GQ1 + H2O | cytoplasm | - | LK7_RS01550 | -
Acylneuraminyl hydrolase | N-acetylneuraminate + D-galactosyl-N-acylsphingosine + H+ ⇌ N-Acetylneuraminyl-Galactosylceramide + H2O | cytoplasm | - | LK7_RS01550 | -
D-Galactosyl-N-acetyl-D-galactosaminyl-(N-acetylneuraminyl)-D- galactosyl-D-glucosylceramide galactohydrolase | ganglioside GM1 + H2O ⇌ N-Acetyl-D-galactosaminyl-1,4-beta-N-acetylneuraminyl-2,3-alpha-D- galactosyl-1,4-beta-D-glucosylceramide + D-Galactose | cytoplasm | - | LK7_RS03185 | -

Genes: LK7_RS04375, LK7_RS01550, LK7_RS03185

Subsystem: N-glycan degradation